blankName (saracardoso/Metabolic_Models): Chondroitin sulfate degradation
Organism: Homo sapiens
44 reactions and 17 genes.

1. MAR07501
   chondroitin sulfate A (GalNAc4S-GlcA) proteoglycan + H2O => [protein]-L-serine + chondroitin sulfate A (GalNAc4S-GlcA), free chain  (lysosome)

2. MAR07502, EC 3.1.6.12
   chondroitin sulfate A (GalNAc4S-GlcA), free chain + H2O => chondroitin sulfate A (GalNAc4S-GlcA), degradation product 1 + H+ + sulfate  (lysosome)
   Genes: ARSB

3. MAR07504, EC 3.2.1.52
   chondroitin sulfate A (GalNAc4S-GlcA), degradation product 1 + H2O => chondroitin sulfate A (GalNAc4S-GlcA), degradation product 2 + N-acetylgalactosamine  (lysosome)
   Genes: HEXB or HEXD or HEXA

4. MAR07505, EC 3.2.1.31
   chondroitin sulfate A (GalNAc4S-GlcA), degradation product 2 + H2O => chondroitin sulfate A (GalNAc4S-GlcA), degradation product 3 + glucuronate  (lysosome)
   Genes: KL or GUSB

5. MAR07506, EC 3.1.6.12
   chondroitin sulfate A (GalNAc4S-GlcA), degradation product 3 + H2O => chondroitin sulfate A (GalNAc4S-GlcA), degradation product 4 + H+ + sulfate  (lysosome)
   Genes: ARSB

6. MAR07507, EC 3.2.1.35, 3.2.1.52
   chondroitin sulfate A (GalNAc4S-GlcA), degradation product 4 + H2O => chondroitin sulfate A (GalNAc4S-GlcA), degradation product 5 + N-acetylgalactosamine  (lysosome)
   Genes: HEXB or HYAL2 or HYAL4 or SPAM1 or HYAL1 or HEXD or HYAL3 or HEXA

7. MAR07508
   chondroitin sulfate A (GalNAc4S-GlcA), degradation product 5 + 4 H2O => D-xylose + 2 galactose + glucuronate + H+ + sulfate  (lysosome)

8. MAR07503, EC 3.2.1.35, 3.2.1.52
   chondroitin sulfate A (GalNAc4S-GlcA), free chain + 2 H2O => chondroitin sulfate A (GalNAc4S-GlcA), degradation product 2 + H+ + N-acetylgalactosamine + sulfate  (lysosome)
   Genes: HEXB or HYAL2 or HYAL4 or SPAM1 or HYAL1 or HEXD or HYAL3 or HEXA Closed in the default model.

9. MAR07513
   chondroitin sulfate B - dermatan sulfate (IdoA2S-GalNAc4S) proteoglycan + H2O => [protein]-L-serine + chondroitin sulfate B - dermatan sulfate (IdoA2S-GalNAc4S), free chain  (lysosome)

10. MAR07514, EC 3.1.6.12
   chondroitin sulfate B - dermatan sulfate (IdoA2S-GalNAc4S), free chain + H2O => chondroitin sulfate B - dermatan sulfate (IdoA2S-GalNAc4S), degradation product 1 + H+ + sulfate  (lysosome)
   Genes: ARSB

11. MAR07516, EC 3.2.1.52
   chondroitin sulfate B - dermatan sulfate (IdoA2S-GalNAc4S), degradation product 1 + H2O => chondroitin sulfate B - dermatan sulfate (IdoA2S-GalNAc4S), degradation product 2 + N-acetylgalactosamine  (lysosome)
   Genes: HEXB or HEXD or HEXA

12. MAR07517, EC 3.1.6.13
   chondroitin sulfate B - dermatan sulfate (IdoA2S-GalNAc4S), degradation product 2 + H2O => chondroitin sulfate B - dermatan sulfate (IdoA2S-GalNAc4S), degradation product 3 + H+ + sulfate  (lysosome)
   Genes: IDS

13. MAR07518, EC 3.2.1.76
   chondroitin sulfate B - dermatan sulfate (IdoA2S-GalNAc4S), degradation product 3 + H2O => chondroitin sulfate A (GalNAc4S-GlcA), degradation product 3 + L-iduronic acid  (lysosome)
   Genes: IDUA

14. MAR07515, EC 3.2.1.35, 3.2.1.52
   chondroitin sulfate B - dermatan sulfate (IdoA2S-GalNAc4S), free chain + 2 H2O => chondroitin sulfate B - dermatan sulfate (IdoA2S-GalNAc4S), degradation product 2 + H+ + N-acetylgalactosamine + sulfate  (lysosome)
   Genes: HEXB or HYAL2 or HYAL4 or SPAM1 or HYAL1 or HEXD or HYAL3 or HEXA Closed in the default model.

15. MAR07525
   chondroitin sulfate C (GalNAc6S-GlcA) proteoglycan + H2O => [protein]-L-serine + chondroitin sulfate C (GalNAc6S-GlcA), free chain  (lysosome)

16. MAR07526, EC 3.1.6.4, 3.2.1.18, 3.2.1.23, 3.4.16.5
   chondroitin sulfate C (GalNAc6S-GlcA), free chain + H2O => chondroitin sulfate C (GalNAc6S-GlcA), degradation product 1 + H+ + sulfate  (lysosome)
   Genes: CTSA and GALNS and GLB1 and NEU1

17. MAR07528, EC 3.2.1.52
   chondroitin sulfate C (GalNAc6S-GlcA), degradation product 1 + H2O => chondroitin sulfate C (GalNAc6S-GlcA), degradation product 2 + N-acetylgalactosamine  (lysosome)
   Genes: HEXB or HEXD or HEXA

18. MAR07529, EC 3.2.1.31
   chondroitin sulfate C (GalNAc6S-GlcA), degradation product 2 + H2O => chondroitin sulfate C (GalNAc6S-GlcA), degradation product 3 + glucuronate  (lysosome)
   Genes: KL or GUSB

19. MAR07530, EC 3.1.6.4, 3.2.1.18, 3.2.1.23, 3.4.16.5
   chondroitin sulfate C (GalNAc6S-GlcA), degradation product 3 + H2O => chondroitin sulfate C (GalNAc6S-GlcA), degradation product 4 + H+ + sulfate  (lysosome)
   Genes: CTSA and GALNS and GLB1 and NEU1

20. MAR07532, EC 3.2.1.52
   chondroitin sulfate C (GalNAc6S-GlcA), degradation product 4 + H2O => chondroitin sulfate C (GalNAc6S-GlcA), degradation product 5 + N-acetylgalactosamine  (lysosome)
   Genes: HEXB or HEXD or HEXA

21. MAR07533
   chondroitin sulfate C (GalNAc6S-GlcA), degradation product 5 + 4 H2O => D-xylose + 2 galactose + glucuronate + H+ + sulfate  (lysosome)

22. MAR07531, EC 3.2.1.52
   chondroitin sulfate C (GalNAc6S-GlcA), degradation product 3 + 2 H2O => chondroitin sulfate C (GalNAc6S-GlcA), degradation product 5 + H+ + N-acetylgalactosamine + sulfate  (lysosome)
   Genes: HEXB or HEXD or HEXA

23. MAR07527, EC 3.2.1.52
   chondroitin sulfate C (GalNAc6S-GlcA), free chain + 2 H2O => chondroitin sulfate C (GalNAc6S-GlcA), degradation product 2 + H+ + N-acetylgalactosamine + sulfate  (lysosome)
   Genes: HEXB or HEXD or HEXA

24. MAR07541
   chondroitin sulfate D (GlcNAc6S-GlcA2S) proteoglycan + H2O => [protein]-L-serine + chondroitin sulfate D (GlcNAc6S-GlcA2S), free chain  (lysosome)

25. MAR07542, EC 3.1.6.4, 3.2.1.18, 3.2.1.23, 3.4.16.5
   chondroitin sulfate D (GlcNAc6S-GlcA2S), free chain + H2O => chondroitin sulfate D (GlcNAc6S-GlcA2S), degradation product 1 + H+ + sulfate  (lysosome)
   Genes: CTSA and GALNS and GLB1 and NEU1

26. MAR07544, EC 3.2.1.52
   chondroitin sulfate D (GlcNAc6S-GlcA2S), degradation product 1 + H2O => chondroitin sulfate D (GlcNAc6S-GlcA2S), degradation product 2 + N-acetylgalactosamine  (lysosome)
   Genes: HEXB or HEXD or HEXA

27. MAR07545
   chondroitin sulfate D (GlcNAc6S-GlcA2S), degradation product 2 + H2O => chondroitin sulfate D (GlcNAc6S-GlcA2S), degradation product 3 + H+ + sulfate  (lysosome)

28. MAR07546, EC 3.2.1.31
   chondroitin sulfate D (GlcNAc6S-GlcA2S), degradation product 3 + H2O => chondroitin sulfate D (GlcNAc6S-GlcA2S), degradation product 4 + glucuronate  (lysosome)
   Genes: KL or GUSB

29. MAR07547, EC 3.1.6.4, 3.2.1.18, 3.2.1.23, 3.4.16.5
   chondroitin sulfate D (GlcNAc6S-GlcA2S), degradation product 4 + H2O => chondroitin sulfate D (GlcNAc6S-GlcA2S), degradation product 5 + H+ + sulfate  (lysosome)
   Genes: CTSA and GALNS and GLB1 and NEU1

30. MAR07549, EC 3.2.1.52
   chondroitin sulfate D (GlcNAc6S-GlcA2S), degradation product 5 + H2O => chondroitin sulfate D (GlcNAc6S-GlcA2S), degradation product 6 + N-acetylgalactosamine  (lysosome)
   Genes: HEXB or HEXD or HEXA

31. MAR07550
   chondroitin sulfate D (GlcNAc6S-GlcA2S), degradation product 6 + H2O => chondroitin sulfate C (GalNAc6S-GlcA), degradation product 5 + H+ + sulfate  (lysosome)

32. MAR07548, EC 3.2.1.52
   chondroitin sulfate D (GlcNAc6S-GlcA2S), degradation product 4 + 2 H2O => chondroitin sulfate D (GlcNAc6S-GlcA2S), degradation product 6 + H+ + N-acetylgalactosamine + sulfate  (lysosome)
   Genes: HEXB or HEXD or HEXA

33. MAR07543, EC 3.2.1.52
   chondroitin sulfate D (GlcNAc6S-GlcA2S), free chain + 2 H2O => chondroitin sulfate D (GlcNAc6S-GlcA2S), degradation product 2 + H+ + N-acetylgalactosamine + sulfate  (lysosome)
   Genes: HEXB or HEXD or HEXA

34. MAR07557
   chondroitin sulfate E (GalNAc4,6diS-GlcA) proteoglycan + H2O => [protein]-L-serine + chondroitin sulfate E (GalNAc4,6diS-GlcA), free chain  (lysosome)

35. MAR07558, EC 3.1.6.12
   chondroitin sulfate E (GalNAc4,6diS-GlcA), free chain + H2O => chondroitin sulfate E (GalNAc4,6diS-GlcA), degradation product 1 + H+ + sulfate  (lysosome)
   Genes: ARSB

36. MAR07560, EC 3.1.6.4, 3.2.1.18, 3.2.1.23, 3.4.16.5
   chondroitin sulfate E (GalNAc4,6diS-GlcA), degradation product 1 + H2O => chondroitin sulfate E (GalNAc4,6diS-GlcA), degradation product 2 + H+ + sulfate  (lysosome)
   Genes: CTSA and GALNS and GLB1 and NEU1

37. MAR07561, EC 3.2.1.52
   chondroitin sulfate E (GalNAc4,6diS-GlcA), degradation product 2 + H2O => chondroitin sulfate E (GalNAc4,6diS-GlcA), degradation product 3 + N-acetylgalactosamine  (lysosome)
   Genes: HEXB or HEXD or HEXA

38. MAR07562, EC 3.2.1.31
   chondroitin sulfate E (GalNAc4,6diS-GlcA), degradation product 3 + H2O => chondroitin sulfate E (GalNAc4,6diS-GlcA), degradation product 4 + glucuronate  (lysosome)
   Genes: KL or GUSB

39. MAR07563, EC 3.2.1.52
   chondroitin sulfate E (GalNAc4,6diS-GlcA), degradation product 4 + 3 H2O => chondroitin sulfate E (GalNAc4,6diS-GlcA), degradation product 7 + 2 H+ + N-acetylgalactosamine + 2 sulfate  (lysosome)
   Genes: HEXB or HEXD or HEXA

40. MAR07567
   chondroitin sulfate E (GalNAc4,6diS-GlcA), degradation product 7 + 5 H2O => D-xylose + 2 galactose + glucuronate + 2 H+ + 2 sulfate  (lysosome)

41. MAR07564, EC 3.1.6.12
   chondroitin sulfate E (GalNAc4,6diS-GlcA), degradation product 4 + H2O => chondroitin sulfate E (GalNAc4,6diS-GlcA), degradation product 5 + H+ + sulfate  (lysosome)
   Genes: ARSB

42. MAR07565, EC 3.4.16.5, 3.2.1.35, 3.1.6.4, 3.2.1.23
   chondroitin sulfate E (GalNAc4,6diS-GlcA), degradation product 5 + H2O => chondroitin sulfate E (GalNAc4,6diS-GlcA), degradation product 6 + H+ + sulfate  (lysosome)
   Genes: CTSA or HYAL2 or HYAL4 or SPAM1 or HYAL1 or GALNS or GLB1 or HYAL3

43. MAR07566, EC 3.2.1.52
   chondroitin sulfate E (GalNAc4,6diS-GlcA), degradation product 6 + H2O => chondroitin sulfate E (GalNAc4,6diS-GlcA), degradation product 7 + N-acetylgalactosamine  (lysosome)
   Genes: HEXB or HEXD or HEXA

44. MAR07559, EC 3.2.1.35, 3.2.1.52
   chondroitin sulfate E (GalNAc4,6diS-GlcA), free chain + 3 H2O => chondroitin sulfate E (GalNAc4,6diS-GlcA), degradation product 3 + 2 H+ + N-acetylgalactosamine + 2 sulfate  (lysosome)
   Genes: HEXB or HYAL2 or HYAL4 or SPAM1 or HYAL1 or HEXD or HYAL3 or HEXA Closed in the default model.